Gut microbiome atlas model msp_1787: D-Glutamine and D-glutamate metabolism
Organism: Prevotella salivae (metagenomic species pangenome msp_1787)
3 reactions.
The model file names no subsystems; reactions are grouped by the subsystem or pathway that their identifiers have in BiGG, VMH, KEGG or MetaCyc, so a group may be only a fragment of its pathway.

- L-Glutamate <-> D-Glutamate in the cytosol. L-Glutamate racemase (EC 5.1.1.3), no gene assigned.
- ATP + D-Glutamate + UDP-N-acetylmuramoyl-L-alanine -> ADP + Phosphate + H+ + UDP-N-acetylmuramoyl-L-alanyl-D-glutamate in the cytosol. UDP-N-acetylmuramoyl-L-alanine:D-glutamate ligase(ADP-forming) (EC 6.3.2.9), no gene assigned.
- ATP + L-Alanine + UDP-MurNAc -> ADP + Phosphate + H+ + UDP-N-acetylmuramoyl-L-alanine in the cytosol. UDP-N-acetylmuramate:L-alanine ligase (ADP-forming) (EC 6.3.2.8), no gene assigned.